A KEGG organism pathway
Organism: Geobacter sulfurreducens KN400 (Prokaryotes > Bacteria > Thermodesulfobacteriota > Geobacter)
Derived from the reference map by orthology, which does not show that the pathway is active here.

Reactions:
- 2-Hydroxymuconate <=> gamma-Oxalocrotonate (R03966, EC 5.3.2.6). Catalysed by 4-oxalocrotonate tautomerase: KN400_1574.
- 2-Hydroxy-5-methyl-cis,cis-muconate <=> 2-Oxo-5-methyl-cis-muconate (R05389, EC 5.3.2.6). Catalysed by 4-oxalocrotonate tautomerase: KN400_1574.
- Phenol => 4-Hydroxybenzoate. 4-Hydroxybenzoate <=> Phenol + CO2 (R01238, EC 4.1.1.61). Catalysed by flavin prenyltransferase: KN400_0415.
- 1-Hydroxymethylnaphthalene => 1-Naphthaldehyde. 1-Hydroxymethylnaphthalene + NAD+ <=> 1-Naphthaldehyde + NADH + H+ (R06917, EC 1.1.1.1). Catalysed by alcohol dehydrogenase, propanol-preferring: KN400_0551.
- (2-Naphthyl)methanol => 2-Naphthaldehyde. (2-Naphthyl)methanol + NAD+ <=> 2-Naphthaldehyde + NADH + H+ (R06927, EC 1.1.1.1). Catalysed by alcohol dehydrogenase, propanol-preferring: KN400_0551.

This pathway is Degradation of aromatic compounds - Geobacter sulfurreducens KN400.
KEGG pathway gsk01220
Class: Pathway map
